One subsystem of PS_utrecht_gapfilled_RCH2-itaconate (NJPBioInfoProjects/bf768_final_project_psimiae_database), a genome-scale metabolic model of an organism or community that the file does not name: 3 reactions.
The model file names no subsystems; reactions are grouped by the subsystem or pathway that their identifiers have in BiGG, VMH, KEGG or MetaCyc, so a group may be only a fragment of its pathway.

reaction | equation | compartment | EC | gene rule | PMID
ATP:D-fructose-6-phosphate 1-phosphotransferase | D-fructose-6-phosphate + ATP => ADP + H+ + D-fructose-1,6-bisphosphate | cytosol | 2.7.1.11 | - | -
D-fructose-1,6-bisphosphate D-glyceraldehyde-3-phosphate-lyase (glycerone-phosphate-forming) | D-fructose-1,6-bisphosphate => Glycerone-phosphate + Glyceraldehyde3-phosphate | cytosol | 4.1.2.13 | - | -
S-(hydroxymethyl)glutathione synthase | GSH + Formaldehyde <=> S-(Hydroxymethyl)glutathione | cytosol | 4.4.1.22 | - | -

Subsystem: Methane metabolism